Tetrahydrobiopterin metabolism in Staphylococcus aureus M1228
Subsystem of AGORA2 Staphylococcus aureus M1228, a genome-scale metabolic model of Staphylococcus aureus M1228, version 2.01. It holds 3 reactions and 2 genes.

1. 6, 7-Dihydropteridine Reductase (DHPR), EC 1.5.1.34
   6,7-dihydrobiopterin + proton + Nicotinamide adenine dinucleotide - reduced => Nicotinamide adenine dinucleotide + 5,6,7,8-tetrahydrobiopterin  (cytosol)
   Genes: I894_RS06340

2. GTP Cyclohydrolase I (GTPCI), EC 3.5.4.16
   GTP + Water => 7,8-dihydroneopterin 3-triphosphate(4-) + Formate + proton  (cytosol)
   Genes: 1303785.3.1171_2.peg

3. NADPH:6, 7-Dihydropteridine Oxidoreductase Ec:1.5.1.34 (r0398)
   6,7-dihydrobiopterin + proton + Nicotinamide adenine dinucleotide phosphate - reduced => Nicotinamide adenine dinucleotide phosphate + 5,6,7,8-tetrahydrobiopterin  (cytosol)
   Genes: I894_RS06340